De Novo Triacylglycerol Biosynthesis TG(21:0/21:0/10:0) (SMP0108340, PW109382)

Organism: Bos taurus
Category: Metabolic

Description
A triglyceride (TG, triacylglycerol, TAG, or triacylglyceride) is an ester derived from glycerol and three fatty acids. Triglycerides are the main constituents of body fat in humans and other animals, as well as vegetable fat. They are also present in the blood to enable the bidirectional transference of adipose fat and blood glucose from the liver, and are a major component of human skin oils (Wikipedia). De novo biosynthesis of triglycerides is also known as the phosphatidic acid pathway, and it is mainly associated with the liver and adipose tissue. All membrane-localized enzymes are coloured dark green in the image. First, dihydroxyacetone phosphate (or glycerone phosphate) from glycolysis is used by the cytosolic enzyme glycerol-3-phosphate dehydrogenase [NAD(+)] to synthesize sn-glycerol 3-phosphate. Second, the mitochondrial outer membrane enzyme glycerol-3-phosphate acyltransferase esterifies an acyl-group to the sn-1 position of sn-glycerol 3-phosphate to form 1-acyl-sn-glycerol 3-phosphate (lysophosphatidic acid or LPA). The next three steps are localized to the endoplasmic reticulum membrane. The enzyme 1-acyl-sn-glycerol-3-phosphate acyltransferase converts LPA into phosphatidic acid (1,2-diacyl-sn-glycerol 3-phosphate) by esterifying an acyl-group to the sn-2 position of the glycerol backbone. Next, magnesium-dependent phosphatidate phosphatase catalyzes the conversion of phosphatidic acid into diacylglycerol. Last, the enzyme diacylglycerol O-acyltransferase synthesizes triacylglycerol from diacylglycerol and a fatty acyl-CoA.

Steps
1. NADH + Dihydroxyacetone phosphate + Hydrogen Ion => NAD + Glycerol 3-phosphate; enzyme: Glycerol-3-phosphate dehydrogenase [NAD(+)], cytoplasmic (GPD1)
2. Heneicosanoyl-CoA + Glycerol 3-phosphate => Coenzyme A + LPA(21:0/0:0); enzyme: Dihydroxyacetone phosphate acyltransferase (GNPAT)
3. Transport: LPA(21:0/0:0) [Mitochondrial Outer Membrane] => LPA(21:0/0:0) [Endoplasmic Reticulum Membrane]
4. Heneicosanoyl-CoA + LPA(21:0/0:0) => Coenzyme A + PA(21:0/21:0); enzyme: 1-acyl-sn-glycerol-3-phosphate acyltransferase alpha (AGPAT1)
5. Water + PA(21:0/21:0) => Phosphate + DG(21:0/21:0/0:0); enzyme: Lipin 1 (LPIN1)
6. Decanoyl-CoA + DG(21:0/21:0/0:0) => Coenzyme A + TG(21:0/21:0/10:0); enzyme: Diacylglycerol O-acyltransferase 1 (DGAT1)

Linked pathways
Glycolysis via Dihydroxyacetone phosphate

Proteins
Glycerol-3-phosphate dehydrogenase [NAD(+)], cytoplasmic (GPD1, Q5EA88); Dihydroxyacetone phosphate acyltransferase (GNPAT, A4IF87); Lipin 1 (LPIN1, E1BPE8); Diacylglycerol O-acyltransferase 1 (DGAT1, Q8MK44); 1-acyl-sn-glycerol-3-phosphate acyltransferase alpha (AGPAT1, Q95JH2)

Metabolites
Coenzyme A; DG(21:0/21:0/0:0); Decanoyl-CoA; Dihydroxyacetone phosphate; Glycerol 3-phosphate; Heneicosanoyl-CoA; Hydrogen Ion; LPA(21:0/0:0); NAD; NADH; PA(21:0/21:0); Phosphate; TG(21:0/21:0/10:0); Water